Gut microbiome atlas model msp_0098: Retinol metabolism
Organism: Parabacteroides gordonii (metagenomic species pangenome msp_0098)
3 reactions.
The model file names no subsystems; reactions are grouped by the subsystem or pathway that their identifiers have in BiGG, VMH, KEGG or MetaCyc, so a group may be only a fragment of its pathway.

1. Retinol:NAD+ oxidoreductase, EC 1.1.1.105, 1.1.1.1
   NADH + H+ + Retinal => NAD + Retinol  (cytosol)

2. retinol: NADP+ oxidoreductase, EC 1.1.1.-, 1.1.1.300
   NADPH + H+ + Retinal => NADP + Retinol  (cytosol)

3. rxn11894, EC 1.1.1.-
   NADP + 9-cis-Retinol <=> NADPH + H+ + 9-cis-Retinal  (cytosol)